bin15_IDBA_re-assembly_contigs.fa_assembly.RAST.mdl (vicru93/Community-scale-metabolic-modelling-in-AD): Transport
Organism: an organism or community that the file does not name
31 reactions and 5 genes.
The model file names no subsystems; reactions are grouped by the subsystem or pathway that their identifiers have in BiGG, VMH, KEGG or MetaCyc, so a group may be only a fragment of its pathway.

1. L-methionine R-oxide transport via ABC system (rxn05614_c0)
   H2O [cytosol] + ATP [cytosol] + L-methionine R-oxide [extracellular space] => ADP [cytosol] + Phosphate [cytosol] + H+ [cytosol] + L-methionine R-oxide [cytosol]
   Genes: bin15_IDBA_re-assembly_contigs.fa_assembly.RAST.CDS.16 and bin15_IDBA_re-assembly_contigs.fa_assembly.RAST.CDS.16_mRNA

2. Lead (Pb+2) ABC transporter (rxn10344_c0)
   H2O [cytosol] + ATP [cytosol] + Pb [cytosol] => ADP [cytosol] + Phosphate [cytosol] + H+ [cytosol] + Pb [extracellular space]
   Genes: bin15_IDBA_re-assembly_contigs.fa_assembly.RAST.CDS.247

3. Cadmium-translocating P-type ATPase (rxn05516_c0), EC 3.6.3.3, 3.6.3.46
   H2O [cytosol] + ATP [cytosol] + Cd2+ [cytosol] => ADP [cytosol] + Phosphate [cytosol] + H+ [cytosol] + Cd2+ [extracellular space]
   Genes: bin15_IDBA_re-assembly_contigs.fa_assembly.RAST.CDS.247

4. phosphate-transporting ATPase (rxn05145_c0), EC 3.6.3.27, 7.3.2.1
   H2O [cytosol] + ATP [cytosol] + Phosphate [extracellular space] => ADP [cytosol] + 2 Phosphate [cytosol] + H+ [cytosol]
   Genes: bin15_IDBA_re-assembly_contigs.fa_assembly.RAST.CDS.255 and bin15_IDBA_re-assembly_contigs.fa_assembly.RAST.CDS.255_mRNA

5. nonpolar-amino-acid-transporting ATPase (rxn05219_c0), EC 3.6.3.22
   H2O [cytosol] + ATP [cytosol] + L-Methionine [extracellular space] => ADP [cytosol] + Phosphate [cytosol] + L-Methionine [cytosol] + H+ [cytosol]
   Genes: bin15_IDBA_re-assembly_contigs.fa_assembly.RAST.CDS.16 and bin15_IDBA_re-assembly_contigs.fa_assembly.RAST.CDS.16_mRNA

6. D-methionine transport via ABC system (rxn05183_c0), EC 7.4.2.j
   H2O [cytosol] + ATP [cytosol] + D-Methionine [extracellular space] => ADP [cytosol] + Phosphate [cytosol] + H+ [cytosol] + D-Methionine [cytosol]
   Genes: bin15_IDBA_re-assembly_contigs.fa_assembly.RAST.CDS.16 and bin15_IDBA_re-assembly_contigs.fa_assembly.RAST.CDS.16_mRNA

7. L-methionine S-oxide transport via ABC system (rxn05613_c0)
   H2O [cytosol] + ATP [cytosol] + L-Methionine S-oxide [extracellular space] => ADP [cytosol] + Phosphate [cytosol] + H+ [cytosol] + L-Methionine S-oxide [cytosol]
   Genes: bin15_IDBA_re-assembly_contigs.fa_assembly.RAST.CDS.16 and bin15_IDBA_re-assembly_contigs.fa_assembly.RAST.CDS.16_mRNA

8. Tetrathionate transport in via proton symport (rxn05730_c0)
   H+ [extracellular space] + Tetrathionate [extracellular space] <=> H+ [cytosol] + Tetrathionate [cytosol]

9. ATP phosphohydrolase (ferric-ion-transporting) (rxn05195_c0), EC 3.6.3.30
   H2O [cytosol] + ATP [cytosol] + fe3 [extracellular space] => ADP [cytosol] + Phosphate [cytosol] + H+ [cytosol] + fe3 [cytosol]

10. D-lactate transport via proton symport (periplasm) (rxn08350_c0)
   H+ [extracellular space] + D-Lactate [extracellular space] <=> H+ [cytosol] + D-Lactate [cytosol]

11. Transport of dicarboxylates, extracellular (rxn05561_c0), EC 2.A.56.-.-
   Fumarate [cytosol] + H+ [cytosol] => H+ [extracellular space] + Fumarate [extracellular space]

12. 4-Hydroxybenzoate transport via proton symport (rxn12549_c0)
   H+ [extracellular space] + 4-Hydroxybenzoate [extracellular space] => 4-Hydroxybenzoate [cytosol] + H+ [cytosol]

13. AMP transport in/out via proton symport (rxn05497_c0)
   AMP [extracellular space] + H+ [extracellular space] => AMP [cytosol] + H+ [cytosol]

14. THRt2 (rxn05300_c0)
   H+ [extracellular space] + L-Threonine [extracellular space] => H+ [cytosol] + L-Threonine [cytosol]

15. calcium transport in/out via proton antiporter (rxn05514_c0), EC 2.A.19.-.-
   Ca2+ [extracellular space] + H+ [cytosol] => Ca2+ [cytosol] + H+ [extracellular space]

16. Glutathione transport via proton symport (rxn12539_c0)
   GSH [extracellular space] + H+ [extracellular space] => GSH [cytosol] + H+ [cytosol]

17. riboflavin transport in via proton symport (rxn05645_c0)
   H+ [extracellular space] + Riboflavin [extracellular space] => H+ [cytosol] + Riboflavin [cytosol]

18. Na+ Glutamine symporter (rxn05216_c0)
   L-Glutamine [extracellular space] + Na+ [extracellular space] => L-Glutamine [cytosol] + Na+ [cytosol]

19. chorismate transport in/out via proton symport (rxn05519_c0)
   H+ [extracellular space] + Chorismate [extracellular space] => H+ [cytosol] + Chorismate [cytosol]

20. L-tryptophan transport in via proton symport (rxn05663_c0), EC 2.A.3.1.-
   L-Tryptophan [extracellular space] + H+ [extracellular space] => L-Tryptophan [cytosol] + H+ [cytosol]

21. sulfate-transporting ATPase (rxn05153_c0), EC 3.6.3.25
   H2O [cytosol] + ATP [cytosol] + Sulfate [extracellular space] => ADP [cytosol] + Phosphate [cytosol] + Sulfate [cytosol] + H+ [cytosol]

22. manganese transport in via proton symport (rxn05618_c0), EC 2.A.55.-.-
   Mn2+ [extracellular space] + H+ [extracellular space] => Mn2+ [cytosol] + H+ [cytosol]

23. L-Homoserine transport in via proton symport (rxn05684_c0)
   H+ [extracellular space] + L-Homoserine [extracellular space] => H+ [cytosol] + L-Homoserine [cytosol]

24. isocitrate transport in via Mg complex (rxn05589_c0)
   H+ [extracellular space] + Mg [extracellular space] + Isocitrate [extracellular space] => H+ [cytosol] + Mg [cytosol] + Isocitrate [cytosol]

25. Glycerone transport via proton symport (rxn12553_c0)
   H+ [extracellular space] + Glycerone [extracellular space] => H+ [cytosol] + Glycerone [cytosol]

26. H+/K+-exchanging ATPase (rxn13842_c0)
   H2O [cytosol] + ATP [cytosol] + H+ [cytosol] + K+ [extracellular space] => ADP [cytosol] + Phosphate [cytosol] + 2 H+ [extracellular space] + K+ [cytosol]

27. folate transport via proton simport (rxn05255_c0)
   H+ [extracellular space] + Folate [extracellular space] => H+ [cytosol] + Folate [cytosol]

28. GMP transport via proton symport (rxn05471_c0)
   H+ [extracellular space] + GMP [extracellular space] => H+ [cytosol] + GMP [cytosol]

29. Maltose permease MAL31 (rxn05605_c0), EC 2.A.56.-.-
   H+ [extracellular space] + L-Malate [extracellular space] => H+ [cytosol] + L-Malate [cytosol]

30. Copper transport via ABC system (rxn10481_c0)
   H2O [cytosol] + ATP [cytosol] + Cu2+ [extracellular space] => ADP [cytosol] + Phosphate [cytosol] + Cu2+ [cytosol] + H+ [cytosol]
   Genes: bin15_IDBA_re-assembly_contigs.fa_assembly.RAST.CDS.247

31. Copper-transporting ATPase (rxn05528_c0), EC 3.6.3.4, 3.6.3.-
   H2O [cytosol] + ATP [cytosol] + Cu2+ [cytosol] => ADP [cytosol] + Phosphate [cytosol] + Cu2+ [extracellular space] + H+ [cytosol]
   Genes: bin15_IDBA_re-assembly_contigs.fa_assembly.RAST.CDS.247

Genes: bin15_IDBA_re-assembly_contigs.fa_assembly.RAST.CDS.16, bin15_IDBA_re-assembly_contigs.fa_assembly.RAST.CDS.16_mRNA, bin15_IDBA_re-assembly_contigs.fa_assembly.RAST.CDS.247, bin15_IDBA_re-assembly_contigs.fa_assembly.RAST.CDS.255, bin15_IDBA_re-assembly_contigs.fa_assembly.RAST.CDS.255_mRNA